CoA synthesis in Escherichia coli P0302293 10
Subsystem of AGORA2 Escherichia coli P0302293 10, a genome-scale metabolic model of Escherichia coli P0302293 10, version 2.01. It holds 12 reactions and 11 genes.

1. 3-methyl-2-oxobutanoate hydroxymethyltransferase, EC 2.1.2.11
   3-methyl-2-oxobutanoate + H2O + 5,10-Methylenetetrahydrofolate -> 2-Dehydropantoate + 5,6,7,8-Tetrahydrofolate  (cytosol)
   Genes: 1116079.3.597.peg

2. 2-dehydropantoate 2-reductase, EC 1.1.1.169
   2-Dehydropantoate + H+ + NADPH -> NADP+ + (R)-Pantoate  (cytosol)
   Genes: 1116079.3.880.peg

3. pantothenate synthase, EC 6.3.2.1
   beta-alanine + ATP + (R)-Pantoate -> AMP + H+ + (R)-Pantothenate + Diphosphate  (cytosol)
   Genes: 1116079.3.596.peg

4. Pantothenate Kinase, EC 2.7.1.33
   ATP + (R)-Pantothenate -> D-4-Phosphopantothenate + ADP + H+  (cytosol)
   Genes: 1116079.3.157_7.peg or 1116079.3.3469_7.peg

5. Phosphopantothenate-Cysteine Ligase, EC 6.3.2.-, 6.3.2.5
   D-4-Phosphopantothenate + ATP + L-cysteine -> N-((R)-4-Phosphopantothenoyl)-L-cysteine + AMP + H+ + Diphosphate  (cytosol)
   Genes: ECP030229310_RS21985

6. Phosphopantothenoylcysteine Decarboxylase, EC 4.1.1.36
   N-((R)-4-Phosphopantothenoyl)-L-cysteine + H+ -> CO2 + Pantetheine 4-phosphate  (cytosol)
   Genes: 1116079.3.4186.peg

7. Phosphopantetheine Adenylyltransferase (Ec 2.7.7.3)
   ATP + H+ + Pantetheine 4-phosphate -> Dephospho-CoA + Diphosphate  (cytosol)
   Genes: 1116079.3.4181_15.peg

8. Dephospho Coenzyme A Kinase, EC 2.7.1.24
   ATP + Dephospho-CoA -> ADP + CoA + H+  (cytosol)
   Genes: 1116079.3.564_12.peg

9. ATP:Pantothenate 4-Phosphotransferase, EC 2.7.1.33
   ATP + pantetheine <-> ADP + H+ + Pantetheine 4-phosphate  (cytosol)
   Genes: 1116079.3.157_7.peg or 1116079.3.3469_7.peg

10. (R)-4-Phosphopantothenate:L-Cysteine Ligase Ec:6.3.2.5
   D-4-Phosphopantothenate + CTP + L-cysteine -> N-((R)-4-Phosphopantothenoyl)-L-cysteine + CMP + H+ + Diphosphate  (cytosol)
   Genes: 1116079.3.4186.peg

11. acyl-carrier protein synthase, EC 2.7.8.7
   apoprotein + CoA -> acyl carrier protein + H+ + adenosine 3,5-bismonophosphate(4-)  (cytosol)
   Genes: ECP030229310_RS16535

12. [acyl-carrier-protein] phosphodiesterase, EC 3.1.4.14
   acyl carrier protein + H2O -> apoprotein + H+ + Pantetheine 4-phosphate  (cytosol)
   Genes: ECP030229310_RS04735

Genes: ECP030229310_RS16535, ECP030229310_RS04735, 1116079.3.564_12.peg, 1116079.3.880.peg, 1116079.3.597.peg, 1116079.3.596.peg, 1116079.3.157_7.peg, 1116079.3.3469_7.peg, 1116079.3.4186.peg, ECP030229310_RS21985, 1116079.3.4181_15.peg